Transport [c, m] in Saccharomyces cerevisiae S288C
Subsystem of Model Exported from COBRA Toolbox (hongzhonglu/yeast_GEM_multi_omics_analysis), a genome-scale metabolic model of Saccharomyces cerevisiae S288C. It holds 107 reactions and 23 genes.

- 2-oxoadipic acid (s_0177) + 2-oxoglutarate (s_0180) <=> 2-oxoadipic acid (s_0176) + 2-oxoglutarate (s_0182) in the cytoplasm. 2-oxoadipate and 2-oxoglutarate transport, encoded by ODC2 [YOR222W] or ODC1 [YPL134C].
- 2-oxoglutarate (s_0180) + citrate (s_0524) <=> 2-oxoglutarate (s_0182) + citrate (s_0522) in the cytoplasm. AKG transporter, mitochonrial, encoded by YHM2 [YMR241W].
- (S)-malate (s_0068) + citrate (s_0522) <=> (S)-malate (s_0066) + citrate (s_0524) in the cytoplasm. citrate transport, encoded by CTP1 [YBR291C].
- (S)-malate (s_0066) + phosphate (s_1326) => (S)-malate (s_0068) + phosphate (s_1322) in the cytoplasm. malate transport, encoded by DIC1 [YLR348C].
- citrate (s_0522) + phosphoenolpyruvate (s_1361) <=> citrate (s_0524) + phosphoenolpyruvate (s_1360) in the cytoplasm. citrate transport, encoded by CTP1 [YBR291C].
- 3-hexaprenyl-4,5-dihydroxybenzoic acid (s_0212) <=> 3-hexaprenyl-4,5-dihydroxybenzoic acid (s_0213) in the cytoplasm. 3-hexaprenyl-4,5-dihydroxybenzoate transport, no gene assigned.
- ADP (s_0394) + ATP (s_0437) <=> ADP (s_0397) + ATP (s_0434) in the cytoplasm. ADP/ATP transporter, encoded by PET9 [YBL030C] or AAC3 [YBR085W] or AAC1 [YMR056C].
- CoA (s_0529) => CoA (s_0532) in the cytoplasm. coenzyme A transport, encoded by LEU5 [YHR002W].
- (R)-lactate (s_0025) + H+ (s_0794) => (R)-lactate (s_0027) + H+ (s_0799) in the cytoplasm. D-lactate transport, no gene assigned.
- (R)-lactate (s_0025) + pyruvate (s_1401) <=> (R)-lactate (s_0027) + pyruvate (s_1399) in the cytoplasm. D-lactate/pyruvate antiport, no gene assigned.
- FADH2 (s_0690) => FADH2 (s_0689) in the cytoplasm. fadH2 transport, encoded by FLX1 [YIL134W].
- GDP (s_0741) + GTP (s_0785) + H+ (s_0794) => GDP (s_0739) + GTP (s_0786) + H+ (s_0799) in the cytoplasm. GTP/GDP translocase, encoded by GGC1 [YDL198C].
- iron(2+) (s_0924) => iron(2+) (s_0926) in the cytoplasm. iron (II) transport, encoded by MRS3 [YJL133W] or MRS4 [YKR052C].
- isopentenyl diphosphate (s_0943) <=> isopentenyl diphosphate (s_0945) in the cytoplasm. isopentenyl diphosphate transport, no gene assigned.
- L-glutamate (s_0991) => L-glutamate (s_0993) in the cytoplasm. L-glutamate transport, encoded by AGC1 [YPR021C].
- H+ (s_0794) + ornithine (s_1268) => H+ (s_0799) + ornithine (s_1266) in the cytoplasm. ornithine transport, encoded by ORT1 [YOR130C].
- H+ (s_0794) + oxaloacetate (s_1271) => H+ (s_0799) + oxaloacetate (s_1273) in the cytoplasm. oxaloacetate transport, encoded by OAC1 [YKL120W].
- pentaprenyl diphosphate (s_1311) <=> pentaprenyl diphosphate (s_1313) in the cytoplasm. pentaprenyl diphosphate transport, no gene assigned.
- H+ (s_0794) + phosphate (s_1322) => H+ (s_0799) + phosphate (s_1326) in the cytoplasm. phosphate transport, encoded by PIC2 [YER053C] or MIR1 [YJR077C].
- phosphate (s_1326) + succinate (s_1458) => phosphate (s_1322) + succinate (s_1460) in the cytoplasm. succinate transport, encoded by DIC1 [YLR348C].
- fumarate (s_0727) + succinate (s_1458) => fumarate (s_0725) + succinate (s_1460) in the cytoplasm. succinate-fumarate transport, encoded by SFC1 [YJR095W].
- 7-phospho-2-dehydro-3-deoxy-D-arabino-heptonic acid (s_0349) <=> 7-phospho-2-dehydro-3-deoxy-D-arabino-heptonic acid (s_0350) in the cytoplasm. 2-dehydro-3-deoxy-D-arabino-heptonate7-phohsphate transport, no gene assigned.
- 2-dehydropantoate (s_0149) <=> 2-dehydropantoate (s_0150) in the cytoplasm. 2-dehydropantoate transport, no gene assigned.
- 2-isopropylmalate (s_0162) <=> 2-isopropylmalate (s_0164) in the cytoplasm. 2-isopropylmalate transport, encoded by OAC1 [YKL120W].
- 2-methylbutanol (s_0169) <=> 2-methylbutanol (s_0171) in the cytoplasm. 2-methyl-1-butanol transport, no gene assigned.
- 2-methylbutanal (s_0166) <=> 2-methylbutanal (s_0168) in the cytoplasm. 2-methylbutanal transport, no gene assigned.
- isobutyraldehyde (s_0937) <=> isobutyraldehyde (s_0939) in the cytoplasm. 2-methylpropanal transport, no gene assigned.
- 2-oxobutanoate (s_0178) <=> 2-oxobutanoate (s_0179) in the cytoplasm. 2-oxobutanoate transporter, encoded by AQR1 [YNL065W] or JEN1 [YKL217W].
- 2-phenylethanol (s_0187) <=> 2-phenylethanol (s_0185) in the cytoplasm. 2-phenylethanol transport, no gene assigned.
- (2S)-2-isopropyl-3-oxosuccinate (s_0010) <=> (2S)-2-isopropyl-3-oxosuccinate (s_0011) in the cytoplasm. 3-carboxy-4-methyl-2-oxopentanoate transport, no gene assigned.
- (S)-3-methyl-2-oxopentanoate (s_0056) <=> (S)-3-methyl-2-oxopentanoate (s_0060) in the cytoplasm. 3-methyl-2-oxopentanoate transport, no gene assigned.
- 3-methylbutanal (s_0234) <=> 3-methylbutanal (s_0236) in the cytoplasm. 3-methylbutanal transport, no gene assigned. MetaNetX ID curated (PR #220)
- 3-hexaprenyl-4-hydroxybenzoic acid (s_0215) <=> 3-hexaprenyl-4-hydroxybenzoic acid (s_0216) in the cytoplasm. 3-octaprenyl-4-hydroxybenzoate transport, no gene assigned.
- 4-aminobenzoate (s_0271) <=> 4-aminobenzoate (s_0273) in the cytoplasm. 4-aminobenzoate transport, no gene assigned.
- 4-aminobutanal (s_0274) <=> 4-aminobutanal (s_0275) in the cytoplasm. 4-aminobutanal transport, no gene assigned.
- gamma-aminobutyrate (s_0734) <=> gamma-aminobutyrate (s_0738) in the cytoplasm. 4-aminobutyrate transport, no gene assigned.
- 4-hydroxy-2-oxoglutarate (s_0282) <=> 4-hydroxy-2-oxoglutarate (s_0283) in the cytoplasm. 4-hydroxy-2-oxoglutarate transport, no gene assigned.
- 4-hydroxybenzoate (s_0286) <=> 4-hydroxybenzoate (s_0287) in the cytoplasm. 4-hydroxybenzoate transport, no gene assigned.
- 5-aminolevulinate (s_0315) <=> 5-aminolevulinate (s_0317) in the cytoplasm. 5-aminolevulinate transport, no gene assigned.
- acetaldehyde (s_0361) <=> acetaldehyde (s_0359) in the cytoplasm. acetaldehyde transport, no gene assigned.
- adenine (s_0383) <=> adenine (s_0385) in the cytoplasm. adenine transport, no gene assigned.
- L-asparagine (s_0969) => L-asparagine (s_0971) in the cytoplasm. asparagine transport, encoded by GNP1 [YDR508C].
- CO2 (s_0456) <=> CO2 (s_0460) in the cytoplasm. CO2 transport, no gene assigned.
- D-erythrose 4-phosphate (s_0551) <=> D-erythrose 4-phosphate (s_0552) in the cytoplasm. D-erythrose 4-phosphate transport, no gene assigned.
- 7,8-dihydroneopterin (s_0343) <=> 7,8-dihydroneopterin (s_0344) in the cytoplasm. dhnpt transport, no gene assigned.
- dihydrofolic acid (s_0625) <=> dihydrofolic acid (s_0626) in the cytoplasm. dihydrofolate transport, no gene assigned.
- 7,8-dihydropteroate (s_0347) <=> 7,8-dihydropteroate (s_0348) in the cytoplasm. dihydropteroate transport, no gene assigned. MetaNetX ID curated (PR #220)
- dihydroxyacetone phosphate (s_0632) <=> dihydroxyacetone phosphate (s_0629) in the cytoplasm. dihydroxyacetone phosphate transport, no gene assigned.
- ethanol (s_0680) <=> ethanol (s_0682) in the cytoplasm. ethanol transport, mitochondrial, no gene assigned.
- farnesyl diphosphate (s_0190) <=> farnesyl diphosphate (s_0191) in the cytoplasm. farnesyl diphosphate transport, no gene assigned.
- formate (s_0724) => formate (s_0722) in the cytoplasm. formate transport, no gene assigned.
- glycerol 3-phosphate (s_0767) <=> glycerol 3-phosphate (s_0770) in the cytoplasm. glycerol-3-phosphate shuttle, no gene assigned.
- L-glycine (s_1003) <=> L-glycine (s_1005) in the cytoplasm. glycine transport, encoded by YMC1 [YPR058W].
- glycolaldehyde (s_0775) <=> glycolaldehyde (s_0777) in the cytoplasm. glycoaldehyde transport, no gene assigned.
- guanine (s_0787) <=> guanine (s_0789) in the cytoplasm. guanine transport, no gene assigned.
- guanosine (s_0790) => guanosine (s_0792) in the cytoplasm. guanosine transport, no gene assigned.
- 3-hydroxy-3-methylglutaryl-CoA (s_0218) <=> 3-hydroxy-3-methylglutaryl-CoA (s_0221) in the cytoplasm. hydroxymethylglutaryl-CoA transport, no gene assigned.
- indol-3-ylacetaldehyde (s_0850) <=> indol-3-ylacetaldehyde (s_0852) in the cytoplasm. indole-3-acetaldehyde transport, no gene assigned.
- indole-3-acetate (s_0853) <=> indole-3-acetate (s_0854) in the cytoplasm. indole-3-acetate transport, no gene assigned.
- isoamylol (s_0929) <=> isoamylol (s_0931) in the cytoplasm. isoamyl alcohol transport, no gene assigned.
- isobutanol (s_0932) <=> isobutanol (s_0934) in the cytoplasm. isobutyl alcohol transport, no gene assigned.
- L-alanine (s_0957) => L-alanine (s_0955) in the cytoplasm. L-alanine transport, no gene assigned.
- erythro-4-hydroxy-L-glutamic acid (s_0677) <=> erythro-4-hydroxy-L-glutamic acid (s_0678) in the cytoplasm. L-erythro-4-hydroxyglutamate transport, no gene assigned.
- L-isoleucine (s_1018) => L-isoleucine (s_1016) in the cytoplasm. L-isoleucine transport, no gene assigned.
- L-proline (s_1035) <=> L-proline (s_1037) in the cytoplasm. L-proline transport, no gene assigned.
- L-methionine (s_1031) => L-methionine (s_1029) in the cytoplasm. methionine transport, encoded by GNP1 [YDR508C].
- ammonium (s_0419) <=> ammonium (s_0421) in the cytoplasm. NH3 transport, no gene assigned.
- oxygen (s_1275) <=> oxygen (s_1278) in the cytoplasm. O2 transport, no gene assigned.
- pantetheine 4'-phosphate (s_1307) <=> pantetheine 4'-phosphate (s_1308) in the cytoplasm. panthetheine 4'-phosphate transport, no gene assigned.
- phenylacetaldehyde (s_1318) <=> phenylacetaldehyde (s_1320) in the cytoplasm. phenylacetaldehyde transport, no gene assigned.
- L-phenylalanine (s_1032) => L-phenylalanine (s_1034) in the cytoplasm. phenylalanine transport, no gene assigned.
- protoporphyrinogen (s_1384) <=> protoporphyrinogen (s_1385) in the cytoplasm. protoporphyrinogen IX transport, no gene assigned.
- PRPP (s_1386) <=> PRPP (s_1387) in the cytoplasm. PRPP transport, no gene assigned.
- diphosphate (s_0633) <=> diphosphate (s_0636) in the cytoplasm. pyrophosphate transport, no gene assigned.
- quinolinate (s_1403) <=> quinolinate (s_1404) in the cytoplasm. quinolinate transport, no gene assigned.
- riboflavin (s_1405) => riboflavin (s_1407) in the cytoplasm. riboflavin transport, no gene assigned.
- S-adenosyl-L-homocysteine (s_1413) <=> S-adenosyl-L-homocysteine (s_1415) in the cytoplasm. S-adenosyl-L-homocysteine transport, no gene assigned.
- L-serine (s_1039) <=> L-serine (s_1042) in the cytoplasm. serine transport, encoded by GNP1 [YDR508C].
- L-threonine (s_1045) => L-threonine (s_1047) in the cytoplasm. threonine transport, encoded by GNP1 [YDR508C].
- L-tryptophan (s_1048) => L-tryptophan (s_1050) in the cytoplasm. tryptophan transport, no gene assigned.
- tryptophol (s_1529) <=> tryptophol (s_1531) in the cytoplasm. tryptophol transport, no gene assigned.
- L-tyrosine (s_1051) => L-tyrosine (s_1053) in the cytoplasm. tyrosine transport, no gene assigned.
- L-valine (s_1056) <=> L-valine (s_1058) in the cytoplasm. valine transport, no gene assigned.
- H2O (s_0803) <=> H2O (s_0807) in the cytoplasm. water diffusion, no gene assigned.
- H+ (s_0794) => H+ (s_0799) in the cytoplasm. proton leak, no gene assigned.
- heme a (s_0811) <=> heme a (s_3714) in the cytoplasm. heme a transport, no gene assigned.
- N-acetyl-L-glutamate (s_4173) <=> N-acetyl-L-glutamate (s_1192) in the cytoplasm. N-acetyl-L-glutamate transport, no gene assigned. added after the Biolog update (PR #149); N-acetyl-L-glutamate_N Source
- H+ (s_0794) + nicotinate (s_1219) <=> H+ (s_0799) + nicotinate (s_1221) in the cytoplasm. nicotinate transport, no gene assigned.
- ATP + H2O + propionyl-CoA => ADP + H+ + phosphate + propionyl-CoA in the cytoplasm. propionyl-CoA transport, no gene assigned. added after Gapfilling (PR #185); unknown transporter
- oleate (s_1260) <=> oleate (s_3677) in the cytoplasm. oleate transport, no gene assigned.
- L-glutamine (s_0999) <=> L-glutamine (s_3755) in the cytoplasm. L-glutamine transport, no gene assigned.
- O-acetyl-L-serine (s_1234) <=> O-acetyl-L-serine (s_3905) in the cytoplasm. O-acetyl-L-serine transport, no gene assigned.
- hydrogen sulfide (s_0841) <=> hydrogen sulfide (s_3906) in the cytoplasm. hydrogen sulfide transport, no gene assigned.
- H+ (s_0794) + L-cysteinylglycine (s_0983) <=> H+ (s_0799) + L-cysteinylglycine (s_3925) in the cytoplasm. L-cysteinylglycine transport, no gene assigned.
- thiosulfate (s_4113) <=> thiosulfate (s_4010) in the cytoplasm. thiosulfate transport, no gene assigned.
- sulphite (s_1469) <=> sulphite (s_4011) in the cytoplasm. sulphite transport, no gene assigned.
- ethyl hexanoate (s_4212) <=> ethyl hexanoate (s_4221) in the cytoplasm. ethyl hexanoate transport, mitochondrial, no gene assigned. added for FA ester pathways (PR #190)
- ethyl octanoate (s_4214) <=> ethyl octanoate (s_4222) in the cytoplasm. ethyl octanoate transport, mitochondrial, no gene assigned. added for FA ester pathways (PR #190)
- ethyl butanoate (s_4216) <=> ethyl butanoate (s_4223) in the cytoplasm. ethyl butanoate transport, mitochondrial, no gene assigned. added for FA ester pathways (PR #190)
- hexyl acetate (s_4218) => hexyl acetate (s_4224) in the cytoplasm. hexyl acetate transport, mitochondrial, no gene assigned. added for FA ester pathways (PR #190)
- ethyl decanoate (s_4220) => ethyl decanoate (s_4225) in the cytoplasm. ethyl decanoate transport, mitochondrial, no gene assigned. added for FA ester pathways (PR #190)
- ethyl acetate (s_4231) => ethyl acetate (s_0685) in the cytoplasm. ethyl acetate transport, mitochondrial, no gene assigned. added for FA ester pathways (PR #190)
- propanol (s_4235) <=> propanol (s_4233) in the cytoplasm. 1-propyl alcohol transport, mitochondrial, no gene assigned. added for FA ester pathways (PR #190)
- methionol (s_4241) <=> methionol (s_4239) in the cytoplasm. methionol transport, mitochondrial, no gene assigned. added for FA ester pathways (PR #190)
- tyrosol (s_4247) <=> tyrosol (s_4245) in the cytoplasm. tyrosol transport, mitochondrial, no gene assigned. added for FA ester pathways (PR #190)
- ethyl propionate (s_4253) <=> ethyl propionate (s_4261) in the cytoplasm. ethyl propionate transport, mitochondrial, no gene assigned. added for FA ester pathways (PR #190)
- H+ (s_0794) + polyphosphate (s_4018) <=> H+ (s_0799) + polyphosphate (s_4291) in the cytoplasm. polyphosphate transport, c-m, no gene assigned. Volatile esters and polyphosphate curation (PR #337)

Genes: ODC2, ODC1, PET9, AAC3, AAC1, YHM2, CTP1, LEU5, FLX1, GGC1, MRS3, MRS4, AGC1, DIC1, ORT1, OAC1, PIC2, MIR1, SFC1, AQR1, JEN1, GNP1, YMC1